Fatty Acid Metabolism in an organism or community that the file does not name
Subsystem of Skeletal Muscle ['T3(81427)'] (ACabbia/tissueModels-distance), a genome-scale metabolic model of an organism or community that the file does not name. It holds 19 reactions and 9 genes.
The model file names no subsystems; reactions are grouped by the subsystem or pathway that their identifiers have in BiGG, VMH, KEGG or MetaCyc, so a group may be only a fragment of its pathway.

1. acyl-CoA oxidase (hexadecanoyl-CoA), peroxisomal
   dioxygen + palmitoyl-CoA(4-) => hydrogen peroxide + (E)-hexadec-2-enoyl-CoA(4-)  (peroxisome)
   Genes: HGNC:119

2. aldehyde dehydrogenase (pristanal, NAD)
   H2O + NAD(1-) + Pristanal c => 2 H+ + NADH(2-) + pristanic acid  (cytoplasm)
   Genes: HGNC:403

3. carnitine dimethyl nonanoyl transferase, revsible, peroxisomal
   (R)-carnitine + 4,8 dimethylnonanoyl-CoA <=> coenzyme A(4-) + O-(4,8-dimethylnonanoyl)carnitine  (peroxisome)
   Genes: HGNC:2342 or HGNC:2366

4. acetyl-CoA C-acetyltransferase (octanoyl-CoA), peroxisomal, EC 2.3.1.16, 2.3.1.9
   3-oxodecanoyl-CoA + coenzyme A(4-) => acetyl-CoA(4-) + octanoyl-CoA(4-)  (peroxisome)
   Genes: HGNC:82

5. carnitine O-acetyltransferase, reverse direction, peroxisomal, EC 2.3.1.7
   acetyl-CoA(4-) + (R)-carnitine <=> O-acetyl-L-carnitine + coenzyme A(4-)  (peroxisome)
   Genes: HGNC:2342

6. acetyl-CoA C-acyltransferase (decanoyl-CoA), peroxisomal, EC 2.3.1.9
   3-oxolauroyl-CoA + coenzyme A(4-) => acetyl-CoA(4-) + decanoyl-CoA(4-)  (peroxisome)
   Genes: HGNC:82

7. acetyl-CoA C-acetyltransferase (dodecanoyl), peroxisomal, EC 2.3.1.16, 2.3.1.9
   3-oxotetradecanoyl-CoA + coenzyme A(4-) => acetyl-CoA(4-) + lauroyl-CoA(4-)  (peroxisome)
   Genes: HGNC:82

8. acetyl-CoA acyltransferase (tetradecanoyl-CoA), peroxisomal, EC 2.3.1.155, 2.3.1.16, 2.3.1.9
   3-oxopalmitoyl-CoA(4-) + coenzyme A(4-) => acetyl-CoA(4-) + myristoyl-CoA(4-)  (peroxisome)
   Genes: HGNC:82

9. carnitine O-acetyltransferase, endolasmic reticulum, EC 2.3.1.7
   acetyl-CoA(4-) + (R)-carnitine <=> O-acetyl-L-carnitine + coenzyme A(4-)  (endoplasmic reticulum)
   Genes: HGNC:2342

10. carnitine O-aceyltransferase, mitochondrial, EC 2.3.1.7
   O-acetyl-L-carnitine + coenzyme A(4-) <=> acetyl-CoA(4-) + (R)-carnitine  (mitochondrion)
   Genes: HGNC:2342

11. dodecenoyl-Coenzyme A delta isomerase
   trans-dodec-2-enoyl-CoA(4-) <=> cis-dodec-3-enoyl-CoA(4-)  (mitochondrion)
   Genes: HGNC:14601 or HGNC:2703

12. formyl coa hydrolase, EC 3.1.2.10
   formyl-CoA(4-) + H2O => coenzyme A(4-) + formate + H+  (cytoplasm)

13. fatty-acid--CoA ligase (hexanoate, n-C6:0)
   ATP(4-) + coenzyme A(4-) + hexanoate => AMP(2-) + hexanoyl-CoA(4-) + diphosphate(3-)  (cytoplasm)

14. 2-hydroxyphytanoyl-CoA lyase, EC 4.1.2
   2-hydroxyphytanoyl-CoA(4-) => formyl-CoA(4-) + Pristanal c  (peroxisome)

15. Malonyl-CoA Decarboxylase cytoplasmic, EC 4.1.1.9
   H+ + malonyl-CoA(5-) => acetyl-CoA(4-) + CO2  (cytoplasm)
   Genes: HGNC:7150

16. Malonyl-CoA Decarboxylase, mitochondrial, EC 4.1.1.9
   H+ + malonyl-CoA(5-) => acetyl-CoA(4-) + CO2  (mitochondrion)
   Genes: HGNC:7150

17. Malonyl-CoA Decarboxylase peroxisomal, EC 4.1.1.9
   H+ + malonyl-CoA(5-) => acetyl-CoA(4-) + CO2  (peroxisome)
   Genes: HGNC:7150

18. peroxisomal acyl-CoA thioesterase
   H2O + pristanoyl-CoA => coenzyme A(4-) + H+ + pristanic acid  (peroxisome)
   Genes: HGNC:18431

19. peroxisomal acyl-CoA thioesterase
   H2O + phytanoyl-CoA(4-) => coenzyme A(4-) + H+ + phytanate  (peroxisome)
   Genes: HGNC:18431

Genes: HGNC:82, HGNC:119, HGNC:403, HGNC:2342, HGNC:2366, HGNC:14601, HGNC:2703, HGNC:7150, HGNC:18431